gallate degradation III (anaerobic) in an organism or community that the file does not name
Subsystem of filtered-Reactions.tbl (DriesClose/Validation-PaRMMoSaHN), a genome-scale metabolic model of an organism or community that the file does not name. It holds 10 reactions and 15 genes.

reaction | equation | compartment | EC | gene rule | PMID
rxn02167_c0: (S)-3-Hydroxybutanoyl-CoA hydro-lyase | (S)-3-Hydroxybutyryl-CoA <=> H2O + Crotonyl-CoA | cytosol | 4.2.1.150 | HFBJIN_23100 | -
rxn02168_c0: (3R)-3-Hydroxybutanoyl-CoA hydro-lyase | (R)-3-Hydroxybutanoyl-CoA <=> H2O + Crotonyl-CoA | cytosol | 4.2.1.150 | HFBJIN_23100 | -
rxn03874_c0: rxn03874 | H2O + H+ + Crotonyl-CoA <=> 3-Hydroxybutanoyl-CoA | cytosol | 4.2.1.150 | HFBJIN_23100 | -
rxn90001_c0: Butyryl-CoA dehydrogenase (Etf complex) | 2 NADH + Crotonyl-CoA + 2 Oxidizedferredoxin => 2 NAD + Butyryl-CoA + 2 Reducedferredoxin | cytosol | 1.3.1.109 | HFBJIN_01670 or HFBJIN_01735 or HFBJIN_10570 or HFBJIN_14935 | -
rxn00875_c0: Butanoyl-CoA:acetate CoA-transferase | Acetate + Butyryl-CoA <=> Acetyl-CoA + Butyrate | cytosol | 2.8.3.1, 2.8.3.8 | (HFBJIN_10585 or HFBJIN_13685 or HFBJIN_17070 or HFBJIN_17395 or HFBJIN_19550 or HFBJIN_23095) and (HFBJIN_13680 or HFBJIN_15120 or HFBJIN_19625) | -
rxn00990_c0: Acetoacetyl-CoA:acetate CoA-transferase | Acetoacetyl-CoA + Acetate <=> Acetyl-CoA + Acetoacetate | cytosol | 2.8.3.1, 2.8.3.8 | (HFBJIN_10585 or HFBJIN_13685 or HFBJIN_17070 or HFBJIN_17395 or HFBJIN_19550 or HFBJIN_23095) and (HFBJIN_13680 or HFBJIN_15120 or HFBJIN_19625) | -
rxn07623_c0: 3-hydroxy-5-oxohexanoyl-CoA:acetate CoA-transferase | H+ + Acetyl-CoA + 3-Hydroxy-5-oxohexanoate <=> Acetate + 3-Hydroxy-5-oxohexanoyl-CoA | cytosol | 2.8.3.1, 2.8.3.8 | (HFBJIN_10585 or HFBJIN_13685 or HFBJIN_17070 or HFBJIN_17395 or HFBJIN_19550 or HFBJIN_23095) and (HFBJIN_13680 or HFBJIN_15120 or HFBJIN_19625) | -
rxn00225_c0: ATP:acetate phosphotransferase | ATP + Acetate <=> ADP + Acetylphosphate | cytosol | 2.7.2.1 | HFBJIN_06555 | -
rxn05833_c0: Acyl-CoA:acetate CoA-transferase | Acetate + Acyl-CoA => H+ + Acetyl-CoA + Alkanate | cytosol | 2.8.3.1, 2.8.3.8 | (HFBJIN_10585 or HFBJIN_13685 or HFBJIN_17070 or HFBJIN_17395 or HFBJIN_19550 or HFBJIN_23095) and (HFBJIN_13680 or HFBJIN_15120 or HFBJIN_19625) | -
rxn08733_c0: Acetyl-CoA:hexanoate-CoA transferase | Acetyl-CoA + Hexanoate <=> Acetate + Hexanoyl-CoA | cytosol | 2.8.3.1, 2.8.3.8 | (HFBJIN_10585 or HFBJIN_13685 or HFBJIN_17070 or HFBJIN_17395 or HFBJIN_19550 or HFBJIN_23095) and (HFBJIN_13680 or HFBJIN_15120 or HFBJIN_19625) | -